# Cardiolipin Biosynthesis CL(8:0/8:0/a-15:0/i-22:0) (SMP0346246, PW351994)

Organism: Mus musculus
Category: Metabolite Pathway / Metabolic
Propagated by homology from PW290559

## Reactions among these elements
1. Dihydroxyacetone phosphate + NADH => Glycerol 3-phosphate + NAD; catalyst: Glycerol-3-phosphate dehydrogenase [NAD(+)], cytoplasmic (Gpd1)
2. Octanoyl-CoA + Glycerol 3-phosphate => Coenzyme A + LysoPA(8:0/0:0); catalyst: Glycerol-3-phosphate acyltransferase (Gpam)
3. LysoPA(8:0/0:0) + Octanoyl-CoA => Coenzyme A + PA(8:0/8:0); catalyst: 1-Acyl-sn-glycerol-3-phosphate acyltransferase epsilon

## Proteins
Glycerol-3-phosphate dehydrogenase [NAD(+)], cytoplasmic (Gpd1, P13707); Glycerol-3-phosphate dehydrogenase [NAD(+)], cytoplasmic (Gpd1, Q5DTS5); 1-Acyl-sn-glycerol-3-phosphate acyltransferase epsilon (Agpat5, Q9D1E8); 1-acyl-sn-glycerol-3-phosphate acyltransferase epsilon (Agpat5, Q8CGN6); Phosphatidate cytidylyltransferase 2 (Cds2, Q99L43); Phosphatidate cytidylyltransferase 2 (Cds2, Q6NSU1); CDP-diacylglycerol--glycerol-3-phosphate 3-phosphatidyltransferase, mitochondrial (Pgs1, Q8BHF7); CDP-diacylglycerol--glycerol-3-phosphate 3-phosphatidyltransferase, mitochondrial (Pgs1, Q8R4R7); Phosphatidylglycerophosphatase and protein-tyrosine phosphatase 1 (Ptpmt1, Q66GT5); Phosphatidylglycerophosphatase and protein-tyrosine phosphatase 1 (Ptpmt1, Q9D622); Glycerol-3-phosphate acyltransferase; Cardiolipin synthase

## Genes in the diagram
Gpam, Crls1

## Metabolites
CDP-DG(a-15:0/i-22:0); Coenzyme A; Cytidine monophosphate; Cytidine triphosphate; Dihydroxyacetone phosphate; Glycerol 3-phosphate; Hydrogen Ion; LysoPA(8:0/0:0); NAD; NADH; Octanoyl-CoA; PA(8:0/8:0); PG(16:0/16:0); Phosphate; Pyrophosphate; Water

## Description
Cardiolipin (CL) is an important component of the inner mitochondrial membrane where it constitutes about 20% of the total lipid composition. It is essential for the optimal function of numerous enzymes that are involved in mitochondrial energy metabolism (Wikipedia). Cardiolipin biosynthesis occurs mainly in the mitochondria, but there also exists an alternative synthesis route for CDP-diacylglycerol that takes place in the endoplasmic reticulum. This second route may supplement this pathway. All membrane-localized enzymes are coloured dark green in the image. First, dihydroxyacetone phosphate (or glycerone phosphate) from glycolysis is used by the cytosolic enzyme glycerol-3-phosphate dehydrogenase [NAD(+)] to synthesize sn-glycerol 3-phosphate. Second, the mitochondrial outer membrane enzyme glycerol-3-phosphate acyltransferase esterifies an acyl-group to the sn-1 position of sn-glycerol 3-phosphate to form 1-acyl-sn-glycerol 3-phosphate (lysophosphatidic acid or LPA). Third, the enzyme 1-acyl-sn-glycerol-3-phosphate acyltransferase converts LPA into phosphatidic acid (PA or 1,2-diacyl-sn-glycerol 3-phosphate) by esterifying an acyl-group to the sn-2 position of the glycerol backbone. PA is then transferred to the inner mitochondrial membrane to continue cardiolipin synthesis. Fourth, magnesium-dependent phosphatidate cytidylyltransferase catalyzes the conversion of PA into CDP-diacylglycerol. Fifth, CDP-diacylglycerol--glycerol-3-phosphate 3-phosphatidyltransferase synthesizes phosphatidylglycerophosphate (PGP). Sixth, phosphatidylglycerophosphatase and protein-tyrosine phosphatase dephosphorylates PGP to form phosphatidylglycerol (PG). Last, cardiolipin synthase catalyzes the synthesis of cardiolipin by transferring a phosphatidyl group from a second CDP-diacylglycerol to PG. It requires a divalent metal cation cofactor.

## References
PMID 3027100, PMID 3755721, PMID 3015943, PMID 1721057, PMID 16682971, PMID 16141072